Folate biosynthesis in Nocardia cyriacigeorgica GUH-2
Subsystem of KBase model GCF_000284035.1, a genome-scale metabolic model of Nocardia cyriacigeorgica GUH-2. It holds 13 reactions and 10 genes.
The model file names no subsystems; reactions are grouped by the subsystem or pathway that their identifiers have in BiGG, VMH, KEGG or MetaCyc, so a group may be only a fragment of its pathway.

- L-Glutamine + Chorismate <-> L-Glutamate + ADC in the cytosol. chorismate:L-glutamine aminotransferase (EC 2.6.1.85), encoded by (NOCYR_RS08285 and NOCYR_RS00105) or NOCYR_RS00105 or NOCYR_RS08285. KEGG R01716.
- ATP + L-Glutamate + Dihydropteroate -> ADP + Phosphate + H+ + Dihydrofolate in the cytosol. 7,8-dihydropteroate:L-glutamate ligase (ADP-forming) (EC 6.3.2.12, 6.3.2.17), encoded by NOCYR_RS07095. KEGG R02237.
- ATP + L-Glutamate + Tetrahydrofolate -> ADP + Phosphate + H+ + THF-L-glutamate in the cytosol. Tetrahydrofolate:L-glutamate gamma-ligase (ADP-forming) (EC 6.3.2.17), encoded by NOCYR_RS07095. KEGG R00942.
- ADC -> Pyruvate + H+ + ABEE in the cytosol. 4-amino-4-deoxychorismate pyruvate-lyase (EC 4.1.3.38), encoded by NOCYR_RS03020. KEGG R05553.
- ABEE + 2-Amino-4-hydroxy-6-hydroxymethyl-7-8-dihydropteridinediphosphate -> PPi + H+ + Dihydropteroate in the cytosol. 2-amino-4-hydroxy-6-hydroxymethyl-7,8-dihydropteridine-diphosphate:4-aminobenzoate 2-amino-4-hydroxydihydropteridine-6-methenyltransferase (EC 2.5.1.15), encoded by NOCYR_RS02085. KEGG R03067.
- ABEE + 6-hydroxymethyl dihydropterin <-> H2O + Dihydropteroate in the cytosol. 2-amino-4-hydroxy-6-hydroxymethyl-7,8-dihydropteridine:4-aminobenzoate 2-amino-4-hydroxydihydropteridine-6-methenyltransferase (EC 2.5.1.15), encoded by NOCYR_RS02085. KEGG R03066.
- H2O + GTP -> Formamidopyrimidine nucleoside triphosphate in the cytosol. GTP 8,9-hydrolase (EC 3.5.4.16), encoded by NOCYR_RS02080. KEGG R00428.
- H2O + Formamidopyrimidine nucleoside triphosphate <-> Formate + H+ + 2,5-Diaminopyrimidine nucleoside triphosphate in the cytosol. formamidopyrimidine nucleoside triphosphate amidohydrolase (EC 3.5.4.16), encoded by NOCYR_RS02080. KEGG R05046.
- 2,5-Diaminopyrimidine nucleoside triphosphate <-> 2,5-Diamino-6-(5'-triphosphoryl-3',4'-trihydroxy-2'-oxopentyl)- amino-4-oxopyrimidine in the cytosol. 2,5-Diaminopyrimidine nucleoside triphosphate mutase (EC 3.5.4.16), encoded by NOCYR_RS02080. KEGG R05048.
- 2,5-Diamino-6-(5'-triphosphoryl-3',4'-trihydroxy-2'-oxopentyl)- amino-4-oxopyrimidine -> H2O + 7,8-Dihydroneopterin 3'-triphosphate in the cytosol. 2-Amino-4-hydroxy-6-(erythro-1,2,3-trihydroxypropyl) dihydropteridine triphosphate hydrolase (EC 3.5.4.16), encoded by NOCYR_RS02080. KEGG R04639.
- 3 H2O + 7,8-Dihydroneopterin 3'-triphosphate -> 3 Phosphate + 3 H+ + Dihydroneopterin in the cytosol. 2-Amino-4-hydroxy-6-(erythro-1,2,3-trihydroxypropyl) dihydropteridine triphosphate phosphohydrolase (alkaline optimum) (EC 3.1.3.1), encoded by NOCYR_RS25260. KEGG R04620.
- Dihydroneopterin <-> Glycolaldehyde + 6-hydroxymethyl dihydropterin in the cytosol. 2-amino-4-hydroxy-6-(D-erythro-1,2,3-trihydroxypropyl)-7,8-dihydropteridine glycolaldehyde-lyase (EC 4.1.2.25), encoded by NOCYR_RS02090. KEGG R03504.
- ATP + 6-hydroxymethyl dihydropterin <-> AMP + H+ + 2-Amino-4-hydroxy-6-hydroxymethyl-7-8-dihydropteridinediphosphate in the cytosol. ATP:2-amino-4-hydroxy-6-hydroxymethyl-7,8-dihydropteridine 6'-pyrophosphotransferase (EC 2.7.6.3), encoded by NOCYR_RS27950 and NOCYR_RS02095. KEGG R03503.